Reactions with no subsystem in Lactobacillus suebicus DSM 5007 KCTC 3549
Subsystem of EMBL GEMs Lactobacillus suebicus DSM 5007 KCTC 3549, a genome-scale metabolic model of Lactobacillus suebicus DSM 5007 KCTC 3549. It holds 14 reactions and 10 genes.

1. Alcohol dehydrogenase (ethanol, NADP) (ALCD2yi), EC 1.1.1.71
   Acetaldehyde + H+ + Nicotinamide adenine dinucleotide phosphate - reduced => Ethanol + Nicotinamide adenine dinucleotide phosphate  (cytosol)
   Genes: WP_010622052.1

2. Cystathionine b synthase (CYSTS_2)
   L-Homocysteine + L-Serine => H2O + L Cystathionine  (cytosol)
   Genes: WP_010623211.1

3. Cystathionine g lyase (CYSTGL_1)
   H2O + L Cystathionine => 2-Oxobutanoate + L-Cysteine + Ammonium  (cytosol)
   Genes: WP_010620928.1

4. Biomass reaction (Growth)
   0.000215957 10-Formyltetrahydrofolate + 0.497466 L-Alanine + 0.000215957 S-Adenosyl-L-methionine + 0.286451 L-Arginine + 0.233442 L-Asparagine + 0.233442 L-Aspartate + 52.4155 ATP + 0.00504062 Calcium + 0.00504062 Chloride + 0.000557809 Coenzyme A + 9.68419e-05 Co2+ + 0.129292 CTP + 0.000686609 Cu2+ + 0.0886878 L-Cysteine + 0.0253397 DATP + 0.0261638 DCTP + 0.0261638 DGTP + 0.0253397 DTTP + 0.000215957 Flavin adenine dinucleotide oxidized + 0.00650293 Fe2+ + 0.00756142 Fe3+ + 0.254849 L-Glutamine + 0.254849 L-Glutamate + 0.59329 Glycine + 0.208303 GTP + 47.0666 H2O + 0.0917461 L-Histidine + 0.281354 L-Isoleucine + 0.189029 Potassium + 0.436303 L-Leucine + 0.332324 L-Lysine + 0.148832 L-Methionine + 0.00840103 Magnesium + 0.000215957 5,10-Methylenetetrahydrofolate + 0.000669178 Mn2+ + 9.68419e-05 Menaquinol 8 + 0.00177318 Nicotinamide adenine dinucleotide + 0.000432883 Nicotinamide adenine dinucleotide phosphate + 0.179414 L-Phenylalanine + 0.214074 L-Proline + 0.000215957 Pyridoxal 5'-phosphate + 0.000215957 Riboflavin + 0.208977 L-Serine + 0.004201 Sulfate + 0.000215957 5,6,7,8-Tetrahydrofolate + 0.000215957 Thiamine diphosphate + 0.245675 L-Threonine + 0.0550478 L-Tryptophan + 0.133541 L-Tyrosine + 0.0968419 Undecaprenyl-diphospho-N-acetylmuramoyl-(N-acetylglucosamine)-L-ala-D-glu-meso-2,6-diaminopimeloyl-D-ala-D-ala + 0.139553 UTP + 0.409798 L-Valine + 0.000330231 Zinc => 52.2462 ADP + 52.2462 H+ + 52.242 Phosphate + 0.749462 Diphosphate  (cytosol)

5. 3 hydroxyacyl CoA dehydratase  3 hydroxydodecanoyl CoA (ECOAH5_2)
   (S)-3-Hydroxydodecanoyl-CoA <=> H2O + Trans Dodec 2 enoyl CoA  (cytosol)
   Genes: WP_010621914.1

6. NAD(P)H-flavin oxidoreductase (FLDO), EC 1.5.1.39
   Reduced FMN + Nicotinamide adenine dinucleotide phosphate => FMN + H+ + Nicotinamide adenine dinucleotide phosphate - reduced  (cytosol)

7. 3 hydroxyacyl CoA dehydrogenase  acetoacetyl CoA (HACD1_2)
   Acetoacetyl-CoA + H+ + Nicotinamide adenine dinucleotide - reduced <=> Nicotinamide adenine dinucleotide + S 3 Hydroxybutyryl CoA  (cytosol)

8. 3 hydroxyacyl CoA dehydratase  3 hydroxybutanoyl CoA (ECOAH1_2)
   S 3 Hydroxybutyryl CoA <=> Crotonoyl-CoA + H2O  (cytosol)
   Genes: WP_010621914.1

9. Hydroxymethylglutaryl CoA synthase (ir) (HMGCOASi), EC 2.3.3.10
   Acetoacetyl-CoA + Acetyl-CoA + H2O => Coenzyme A + H+ + Hydroxymethylglutaryl CoA  (cytosol)
   Genes: WP_010622277.1

10. Hydroxymethylglutaryl CoA reductase (ir) (HMGCOARi), EC 1.1.1.34
   2 H+ + 2 Nicotinamide adenine dinucleotide phosphate - reduced + Hydroxymethylglutaryl CoA => Coenzyme A + 2 Nicotinamide adenine dinucleotide phosphate + R Mevalonate  (cytosol)
   Genes: WP_010623222.1

11. IMP cyclohydrolase (ICH), EC 3.5.4.10
   5-Formamido-1-(5-phospho-D-ribosyl)imidazole-4-carboxamide => H2O + IMP  (cytosol)
   Genes: WP_010621458.1

12. Acetohydroxy acid isomeroreductase (KARA1i), EC 1.1.1.86
   (S)-2-Acetolactate + H+ + Nicotinamide adenine dinucleotide phosphate - reduced => (R)-2,3-Dihydroxy-3-methylbutanoate + Nicotinamide adenine dinucleotide phosphate  (cytosol)
   Genes: WP_010621434.1

13. Nicotinate phosphoribosyltransferase (NCTPPRT)
   Nicotinate D-ribonucleotide + Diphosphate <=> H+ + Nicotinate + 5-Phospho-alpha-D-ribose 1-diphosphate  (cytosol)
   Genes: WP_081479643.1

14. Phosphoglycerate mutase (PGM_1), EC 5.4.2.12
   3-Phospho-D-glycerate <=> D-Glycerate 2-phosphate  (cytosol)
   Genes: WP_010622700.1